Generated by homology with MetaCyc database (JunGeng/Microbiota-D3): 1,3-propanediol biosynthesis (engineered)
Organism: Hoylesella buccalis ATCC 35310
3 reactions and 4 genes.

reaction | equation | compartment | EC | gene rule | PMID
GLUCOKIN-RXN: glucokinase;alpha-D-glucopyranose 6-kinase;ATP:D-glucose 6-phosphotransferase;hexokinase | ATP + D-Glucose → ADP + D-glucose-6-phosphate + H+ | system | 2.7.1.1, 2.7.1.2 | WP_004348669.1 or NQ518_RS08940 [WP_004349067.1] | -
PGLUCISOM-RXN: phosphohexose isomerase;phosphoglucose isomerase;glucose-6-phosphate isomerase;Glucose-6-phosphate isomerase;glucose 6-phosphate isomerase | D-glucose-6-phosphate ⇌ beta-D-fructofuranose 6-phosphate | system | 5.3.1.9 | WP_004349360.1 | -
6PFRUCTPHOS-RXN: 6-phosphofructokinase;6-phosphofructose kinase | ATP + beta-D-fructofuranose 6-phosphate → ADP + beta-D-fructose 1,6-bisphosphate + H+ | system | 2.7.1.11 | WP_004350466.1 | -

Genes: WP_004348669.1, NQ518_RS08940, WP_004350466.1, WP_004349360.1